Transport reactions in Homo sapiens (part 15 of 22)
Subsystem of blankName (saracardoso/Metabolic_Models), a genome-scale metabolic model of Homo sapiens. It holds 4034 reactions and 586 genes.

2698. Transport of 3Aib_D into Mitochondria (MAR07751)
   D-3-amino-isobutanoate [cytosol] <=> D-3-amino-isobutanoate [mitochondria]

2699. Diffusion of S-Adenosyl-L-Homocysteine (MAR07805)
   SAH [mitochondria] => SAH [cytosol]
   Evidence: PMID 8283303 Closed in the default model.

2700. Transport of Q10 (MAR07819)
   ubiquinone [extracellular] <=> ubiquinone [cytosol]

2701. Transport of dATP into Mitochondria (MAR07821)
   dATP [cytosol] => dATP [mitochondria]
   Evidence: PMID 16816105, 17403938 Closed in the default model.

2702. Transport of dCTP into Mitochondria (MAR07823)
   dCTP [cytosol] => dCTP [mitochondria]
   Evidence: PMID 16816105, 17403938 Closed in the default model.

2703. Transport of dGTP into Mitochondria (MAR07926)
   dGTP [cytosol] => dGTP [mitochondria]
   Evidence: PMID 16816105, 17403938 Closed in the default model.

2704. Transport of Dihydroxyacetone Phosphate into Cytosol (MAR08111)
   DHAP [mitochondria] => DHAP [cytosol]

2705. MAR04393
   DHAP [cytosol] => DHAP [peroxisome]
   Evidence: PMID 17045662 Closed in the default model.

2706. Transport of Dihydroxyacetone Phosphate (MAR09825)
   DHAP [extracellular] <=> DHAP [cytosol]

2707. Transport of dTTP into Mitochondria (MAR08301)
   dTTP [cytosol] => dTTP [mitochondria]
   Evidence: PMID 16816105, 17403938 Closed in the default model.

2708. Acid Phosphatase (FMN), Extracellular (MAR08969)
   H2O + FMN => Pi + riboflavin  (extracellular)
   Genes: ACP1 or ALPI Closed in the default model.

2709. MAR06505
   riboflavin [cytosol] <=> riboflavin [extracellular]

2710. MAR08730
   ATP [cytosol] + H2O [cytosol] + riboflavin [extracellular] => ADP [cytosol] + H+ [cytosol] + Pi [cytosol] + riboflavin [cytosol]
   Genes: SLC52A3 Closed in the default model.

2711. Secretion of Riboflavin (MAR09910)
   ATP [cytosol] + H2O [cytosol] + riboflavin [cytosol] => ADP [cytosol] + H+ [cytosol] + Pi [cytosol] + riboflavin [extracellular]
   Genes: SLC52A1 or SLC52A2
   Evidence: PMID 21854757, 20463145 Closed in the default model.

2712. K Transport (MAR08976)
   H+ [cytosol] + K+ [extracellular] => H+ [extracellular] + K+ [cytosol] Closed in the default model.

2713. Transport of NAD into Mitochondria (MAR08982)
   NAD+ [cytosol] => NAD+ [mitochondria] Closed in the default model.

2714. (R)-Pantetheine Amidohydrolase (MAR08986)
   H2O + pantetheine => pantothenate + cysteamine  (extracellular)

2715. Cysteamine:Oxygen Oxidoreductase, Extracellular (MAR07817)
   O2 + cysteamine => H+ + hypotaurine  (extracellular) Closed in the default model.

2716. MAR04721
   Na+ [extracellular] + pantothenate [extracellular] => Na+ [cytosol] + pantothenate [cytosol]
   Genes: SLC5A6
   Evidence: PMID 10334869, 12603856, 17024033, 9516450

2717. Release of Pantothenate (MAR07191)
   pantothenate [cytosol] => pantothenate [extracellular]
   Evidence: PMID 21749321 Closed in the default model.

2718. MAR08930
   ATP [cytosol] + H2O [cytosol] + 2 Na+ [extracellular] + pantothenate [extracellular] => ADP [cytosol] + H+ [cytosol] + 2 Na+ [cytosol] + pantothenate [cytosol] + Pi [cytosol]
   Genes: SLC5A6 Closed in the default model.

2719. MAR09607
   2 Na+ [extracellular] + pantothenate [extracellular] => 2 Na+ [cytosol] + pantothenate [cytosol]
   Genes: SLC5A6 Closed in the default model.

2720. Pantothenate Sodium Symporter Ii (MAR01636)
   ATP [cytosol] + H2O [cytosol] + Na+ [extracellular] + pantothenate [extracellular] => ADP [cytosol] + H+ [cytosol] + Na+ [cytosol] + pantothenate [cytosol] + Pi [cytosol]
   Genes: SLC5A6
   Evidence: PMID 10329687, 10334869, 12646417, 15561972, 9516450 Closed in the default model.

2721. Transport of (R)-Pantothenate (MAR09057)
   pantothenate [extracellular] => pantothenate [cytosol] Closed in the default model.

2722. Diphopshate Transporter, Mitochondrial (MAR08987)
   PPi [cytosol] => PPi [mitochondria] Closed in the default model.

2723. Phosphopantetheine Adenylyltransferase, Extracellular (MAR08990)
   ATP + H+ + phosphopantetheine => PPi + dephospho-CoA  (extracellular) Closed in the default model.

2724. Transport of Ubiquinol into Lymph (MAR08991)
   ubiquinol [cytosol] <=> ubiquinol [extracellular]
   Evidence: PMID 17482886

2725. Secretion of Sulfocysteine into Extracellular Space (MAR08994)
   S-Sulfo-L-Cysteine [cytosol] => S-Sulfo-L-Cysteine [extracellular]
   Evidence: PMID 2621485 Closed in the default model.

2726. Transport of Ubiquinol into Cytosol (MAR08997)
   ubiquinol [mitochondria] <=> ubiquinol [cytosol]

2727. Transport of Ubiquinone into Mitochondria (MAR08998)
   ubiquinone [cytosol] <=> ubiquinone [mitochondria]

2728. Transport of 3- (4-Hydroxyphenyl)Pyruvate (MAR08999)
   4-hydroxyphenylpyruvate [extracellular] <=> 4-hydroxyphenylpyruvate [cytosol]

2729. MAR06781
   4-hydroxyphenylpyruvate [cytosol] + H+ [cytosol] <=> 4-hydroxyphenylpyruvate [mitochondria] + H+ [mitochondria]

2730. Transport of 3-Methyl-2-Oxobutanoate (MAR09000)
   3-methyl-2-oxobutyrate [extracellular] <=> 3-methyl-2-oxobutyrate [cytosol]

2731. MAR03746
   3-methyl-2-oxobutyrate [cytosol] => 3-methyl-2-oxobutyrate [mitochondria] Closed in the default model.

2732. 3-Methyl-2-Oxobutanoate Mitochondrial Transport via Proton Symport (MAR00045)
   3-methyl-2-oxobutyrate [cytosol] + H+ [cytosol] => 3-methyl-2-oxobutyrate [mitochondria] + H+ [mitochondria]
   Evidence: PMID 8428987

2733. Transport of 3-Methyl-2-Oxopentanoate (MAR09001)
   2-oxo-3-methylvalerate [extracellular] <=> 2-oxo-3-methylvalerate [cytosol]

2734. MAR08093
   2-oxo-3-methylvalerate [cytosol] + H+ [cytosol] => 2-oxo-3-methylvalerate [mitochondria] + H+ [mitochondria]

2735. Transport of 4-Methyl-2-Oxopentanoate (MAR09003)
   4-methyl-2-oxopentanoate [extracellular] <=> 4-methyl-2-oxopentanoate [cytosol]

2736. MAR08099
   4-methyl-2-oxopentanoate [cytosol] + H+ [cytosol] => 4-methyl-2-oxopentanoate [mitochondria] + H+ [mitochondria]

2737. Transport of 5-S-Methyl-5-Thioadenosine (MAR09004)
   5-methylthioadenosine [extracellular] => 5-methylthioadenosine [cytosol] Closed in the default model.

2738. Transport of 5-Oxoprolinate (MAR09005)
   2 Na+ [extracellular] + 5-oxoproline [extracellular] <=> 5-oxoproline [cytosol] + 2 Na+ [cytosol]

2739. Transport of S-Adenosyl-L-Homocysteine (MAR09006)
   SAH [extracellular] => SAH [cytosol] Closed in the default model.

2740. Transport of 5-Amino-1- (5-Phospho-D-Ribosyl)Imidazole-4-Carboxamide (MAR09007), EC 1.1.1.44
   AICAR [extracellular] <=> AICAR [cytosol]

2741. Transport of Anthranilate (MAR09008)
   anthranilate [extracellular] <=> anthranilate [cytosol]

2742. Transport of N-Carbamoyl-L-Aspartate (MAR09009)
   N-carbamoyl-L-aspartate [extracellular] => N-carbamoyl-L-aspartate [cytosol] Closed in the default model.

2743. Transport of Glyceraldehyde (MAR09060)
   Na+ [extracellular] + glyceraldehyde [extracellular] <=> glyceraldehyde [cytosol] + Na+ [cytosol]

2744. Transport of L-Kynurenine (MAR09274)
   kynurenine [extracellular] => kynurenine [cytosol]
   Genes: SLC43A1 or SLC43A2 Closed in the default model.

2745. Transport of 3-Ureidopropionate (MAR09526)
   H+ [extracellular] + 3-ureidopropionate [extracellular] => 3-ureidopropionate [cytosol] + H+ [cytosol] Closed in the default model.

2746. Transport of 3-Ureidopropionate (MAR09533)
   3-ureidopropionate [extracellular] => 3-ureidopropionate [cytosol] Closed in the default model.

2747. Transport of 3-Hydroxyanthranilate (MAR09723)
   3-hydroxyanthranilate [extracellular] <=> 3-hydroxyanthranilate [cytosol]

2748. Transport of 2-Phospho-D-Glycerate (MAR09820)
   2-phospho-D-glycerate [extracellular] <=> 2-phospho-D-glycerate [cytosol]

2749. Transport of Choline Phosphate (MAR09822)
   phosphocholine [extracellular] <=> phosphocholine [cytosol]

2750. MAR08244
   phosphocholine [cytosol] => phosphocholine [lysosome] Closed in the default model.

2751. MAR08243
   phosphocholine [cytosol] => phosphocholine [Golgi apparatus] Closed in the default model.

2752. Choline Phosphate Intracellular Transport (MAR12097)
   phosphocholine [cytosol] => phosphocholine [nucleus] Closed in the default model.

2753. Transport of Cystine (MAR09823)
   L-cystathionine [extracellular] <=> L-cystathionine [cytosol]

2754. Transport of dCMP (MAR09824)
   dCMP [extracellular] <=> dCMP [cytosol]

2755. DCMPtm (MAR13075)
   dCMP [mitochondria] <=> dCMP [cytosol]

2756. Transport of Dimethylglycine (MAR09826)
   dimethylglycine [extracellular] <=> dimethylglycine [cytosol]

2757. MAR08438
   dimethylglycine [cytosol] => dimethylglycine [mitochondria] Closed in the default model.

2758. Transport of Fumarate (MAR09828)
   fumarate [extracellular] <=> fumarate [cytosol]

2759. MAR03971
   fumarate [cytosol] + Pi [mitochondria] => fumarate [mitochondria] + Pi [cytosol]
   Genes: SLC25A10 Closed in the default model.

2760. MAR06521
   fumarate [cytosol] + thiosulfate [mitochondria] => fumarate [mitochondria] + thiosulfate [cytosol]
   Genes: SLC25A10 Closed in the default model.

2761. MAR08742
   fumarate [cytosol] + sulfate [mitochondria] => fumarate [mitochondria] + sulfate [cytosol]
   Genes: SLC25A10 Closed in the default model.

2762. Transport of Glycerophosphocholine (MAR09829)
   sn-glycerol-3-PC [extracellular] <=> sn-glycerol-3-PC [cytosol]

2763. Transport of D-Glucuronate (MAR09830)
   glucuronate [extracellular] <=> glucuronate [cytosol]

2764. MAR08887
   glucuronate [cytosol] + H+ [cytosol] <=> glucuronate [lysosome] + H+ [lysosome]
   Genes: SLC17A5

2765. MAR08886
   glucuronate [cytosol] => glucuronate [endoplasmic reticulum] Closed in the default model.

2766. Transport of Xanthine (MAR09833)
   xanthine [extracellular] <=> xanthine [cytosol]

2767. MAR04647
   xanthine [cytosol] => xanthine [peroxisome] Closed in the default model.

2768. Transport of XMP (MAR09834)
   xanthosine-5-phosphate [extracellular] <=> xanthosine-5-phosphate [cytosol]

2769. Transport of Xanthosine (MAR09835)
   xanthosine [extracellular] <=> xanthosine [cytosol]

2770. Transport of 3-Phospho-D-Glycerate (MAR09836)
   3-phospho-D-glycerate [extracellular] <=> 3-phospho-D-glycerate [cytosol]

2771. MAR04367
   3-phospho-D-glycerate [cytosol] => 3-phospho-D-glycerate [mitochondria]
   Evidence: PMID 4358819 Closed in the default model.

2772. Transport of UDP-Glucuronate (MAR09837)
   UDP-glucuronate [extracellular] <=> UDP-glucuronate [cytosol]

2773. MAR07568, EC 2.4.1.212
   UDP-glucuronate [cytosol] + UDP-N-acetylglucosamine [cytosol] => 2 H+ [cytosol] + hyaluronan biosynthesis, precursor 1 [extracellular] + 2 UDP [cytosol]
   Genes: HAS3 or HAS1 or HAS2 Closed in the default model.

2774. MAR07569, EC 2.4.1.212
   hyaluronan biosynthesis, precursor 1 [extracellular] + UDP-glucuronate [cytosol] + UDP-N-acetylglucosamine [cytosol] => 2 H+ [cytosol] + hyaluronate [extracellular] + 2 UDP [cytosol]
   Genes: HAS3 or HAS1 or HAS2 Closed in the default model.

2775. MAR07570
   hyaluronate [extracellular] => hyaluronate [lysosome]

2776. MAR04123
   UDP-glucuronate [cytosol] => UDP-glucuronate [endoplasmic reticulum]
   Evidence: PMID 16611737, 18307097 Closed in the default model.

2777. Transport of IMP (MAR09838)
   IMP [extracellular] <=> IMP [cytosol]

2778. Transport of Glycerophosphoric Acid (MAR09839)
   sn-glycerol-3-phosphate [extracellular] <=> sn-glycerol-3-phosphate [cytosol]

2779. MAR06389
   Pi [mitochondria] + sn-glycerol-3-phosphate [cytosol] => Pi [cytosol] + sn-glycerol-3-phosphate [mitochondria]
   Genes: SLC37A1
   Evidence: PMID 12811562

2780. MAR08891
   sn-glycerol-3-phosphate [cytosol] => sn-glycerol-3-phosphate [mitochondria] Closed in the default model.

2781. MAR05414
   sn-glycerol-3-phosphate [cytosol] => sn-glycerol-3-phosphate [peroxisome]
   Evidence: PMID 17045662 Closed in the default model.

2782. Transport of Nicotinate D-Ribonucleotide (MAR09840)
   nicotinate ribonucleotide [extracellular] <=> nicotinate ribonucleotide [cytosol]

2783. MAR04275
   nicotinate ribonucleotide [cytosol] => nicotinate ribonucleotide [nucleus] Closed in the default model.

2784. Transport of Orotidylic Acid (MAR09841)
   orotidine-5-phosphate [extracellular] => orotidine-5-phosphate [cytosol] Closed in the default model.

2785. Heme Transport by ABCg2 (MAR09899)
   ATP [cytosol] + H2O [cytosol] + heme [cytosol] => ADP [cytosol] + H+ [cytosol] + heme [extracellular] + Pi [cytosol]
   Genes: ABCG2 Closed in the default model.

2786. Transport of L-Arginosuccinic Acid (MAR09911)
   argininosuccinate [cytosol] => argininosuccinate [extracellular]

2787. Transport of Azelaic Acid (C08261, Azelate), Extracellular (MAR09929)
   azelaic acid [cytosol] <=> azelaic acid [extracellular]

2788. Secretion of 3-Methyl-Thio-Propionate (MAR09955), EC 3.1.1.3
   3-Methyl-Thio-Propionate [cytosol] => 3-Methyl-Thio-Propionate [extracellular]
   Evidence: PMID 3899101, 3085650, 1770796, 3689352 Closed in the default model.

2789. Formation of Glycerol-3-Phosphate (MAR09958), EC 3.1.1.4
   Glycerol 2-Phosphate => sn-glycerol-3-phosphate  (cytosol)
   Evidence: PMID 182119, 3829393 Closed in the default model.

2790. Transport of Phenyl Lactate (MAR09960), EC 3.1.1.4
   H+ [cytosol] + Phenyllactate [cytosol] => H+ [extracellular] + Phenyllactate [extracellular] Closed in the default model.

2791. Transport of 21-Hydroxypregnenolone, Active Transport (MAR09965), EC 3.1.1.4
   21-hydroxypregnenolone [cytosol] + ATP [cytosol] + H2O [cytosol] => ADP [cytosol] + H+ [cytosol] + Pi [cytosol] + 21-hydroxypregnenolone [extracellular] Closed in the default model.

2792. Transport of 21-Hydroxypregnenolone, Diffusion (MAR09966), EC 3.1.1.4
   21-hydroxypregnenolone [cytosol] => 21-hydroxypregnenolone [extracellular] Closed in the default model.

2793. Transport of 3- (4-Hydroxyphenyl)Lactate (MAR09968), EC 3.1.1.4
   4-hydroxyphenyllactate [cytosol] + H+ [cytosol] <=> H+ [extracellular] + 4-hydroxyphenyllactate [extracellular]

2794. Transport of 3- (3-Hydroxy-Phenyl)Propionate Hydroxy Derivative Glucuronide into Urine (MAR09970), EC 3.1.1.4
   3-(3-Hydroxy-Phenyl)Propionate Hydroxy Derivative Glucuronide [cytosol] <=> 3-(3-Hydroxy-Phenyl)Propionate Hydroxy Derivative Glucuronide [extracellular]
   Evidence: PMID 11375750

2795. Transpot of 3-Hydroxypropionate (MAR09972), EC 3.1.1.4
   hydracrylate [cytosol] <=> hydracrylate [extracellular]

2796. Transport of 3-Methoxytyramine, Diffusion (MAR09976), EC 3.1.1.4
   3-methoxytyramine [cytosol] => 3-methoxytyramine [extracellular] Closed in the default model.

2797. Transport of 3-Ureidoisobutyrate, Diffusion (MAR09977), EC 3.1.1.4
   3-ureidoisobutyrate [cytosol] => 3-ureidoisobutyrate [extracellular] Closed in the default model.

2798. Diffusion of 4-Acetamidobutanoate (MAR09978), EC 3.1.1.4
   4-acetamidobutanoate [extracellular] <=> 4-acetamidobutanoate [cytosol]

2799. Transport of 4- (Trimethylammonio)Butanoate, Sodium Symport (MAR09979), EC 3.1.1.4
   gamma-butyrobetaine [cytosol] + Na+ [cytosol] => Na+ [extracellular] + gamma-butyrobetaine [extracellular] Closed in the default model.

2800. Transport of 4- (Trimethylammonio)Butanoate, Proton Symport (MAR09980), EC 3.1.1.4
   gamma-butyrobetaine [cytosol] + H+ [cytosol] <=> H+ [extracellular] + gamma-butyrobetaine [extracellular]

2801. Transport of 5, 6-Dihydrouracil, Sodium Symport (MAR09983), EC 3.1.1.4
   5,6-Dihydrouracil [cytosol] + Na+ [cytosol] => Na+ [extracellular] + 5,6-Dihydrouracil [extracellular] Closed in the default model.

2802. Transport of 5, 6-Dihydrouracil, Diffusion (MAR09984), EC 3.1.1.4
   5,6-Dihydrouracil [cytosol] <=> 5,6-Dihydrouracil [extracellular]

2803. Transport of 5(S)-HPETE, Active Transport (MAR09986), EC 3.1.1.4
   5(S)-HPETE [cytosol] + ATP [cytosol] + H2O [cytosol] => ADP [cytosol] + H+ [cytosol] + Pi [cytosol] + 5(S)-HPETE [extracellular]
   Evidence: PMID 9831619, 5555776, 23104810 Closed in the default model.

2804. Transport of 5(S)-HPETE, Diffusion (MAR09987), EC 3.1.1.4
   5(S)-HPETE [cytosol] <=> 5(S)-HPETE [extracellular]

2805. D-Arabitol Transport via Diffusion (MAR09990), EC 3.1.1.4
   D-Arabitol [extracellular] => D-Arabitol [cytosol] Closed in the default model.

2806. D-Arabitol Transport in via Proton Symporter (MAR09991), EC 3.1.1.4
   H+ [extracellular] + D-Arabitol [extracellular] <=> H+ [cytosol] + D-Arabitol [cytosol]

2807. Transport of N-Acetyl-L-Glutamate, Diffusion (MAR09993), EC 3.1.1.4
   N-acetyl-L-glutamate [cytosol] => N-acetyl-L-glutamate [extracellular] Closed in the default model.

2808. Intra-Cellular Transport of Acetyl-Glycine (MAR09994), EC 3.1.1.4
   Acetyl-Glycine [mitochondria] <=> Acetyl-Glycine [cytosol]
   Evidence: PMID 24816252

2809. Extracellular Transport of Acetyl-Glycine (MAR09995), EC 3.1.1.4
   Acetyl-Glycine [cytosol] <=> Acetyl-Glycine [extracellular]
   Evidence: PMID 24816252

2810. Intracellular Transport of Acetyl-Lysine (MAR09997), EC 3.1.1.4
   Acetyl-L-Lysine [mitochondria] => Acetyl-L-Lysine [cytosol] Closed in the default model.

2811. Transport of Acetyl-Lysine, Extracellular (MAR09996), EC 3.1.1.4
   Acetyl-L-Lysine [cytosol] => Acetyl-L-Lysine [extracellular] Closed in the default model.

2812. Diffusion of N(2)-Acetyl-L-Ornithine (MAR09998), EC 3.1.1.4
   N-acetylornithine [cytosol] <=> N-acetylornithine [extracellular]

2813. Intra-Cellular Transport of Acetyl-Threonine (MAR09999), EC 3.1.1.4
   Acetyl-Threonine [mitochondria] => Acetyl-Threonine [cytosol]
   Evidence: PMID 24816252 Closed in the default model.

2814. Extracellular Transport of Acetyl-Threonine (MAR10000), EC 3.1.1.4
   Acetyl-Threonine [cytosol] => Acetyl-Threonine [extracellular]
   Evidence: PMID 24816252 Closed in the default model.

2815. Transport of Adipic Acid, Diffusion (MAR10001), EC 3.1.1.4
   Adipic Acid [cytosol] <=> Adipic Acid [extracellular]
   Evidence: PMID 20086080, 16829065, 19801636, 10446294

2816. Secretion of 2-Hydroxyadipic Acid (MAR10002), EC 3.1.1.4
   2-Hydroxyadipic Acid [cytosol] => 2-Hydroxyadipic Acid [extracellular] Closed in the default model.

2817. Transport of Allantoin (MAR10003), EC 3.1.1.4
   allantoin [cytosol] <=> allantoin [extracellular]

2818. Transport of S-Adenosyl-L-Methionine, Paracellular Transport (MAR10004), EC 3.1.1.4
   SAM [cytosol] <=> SAM [extracellular]
   Evidence: PMID 15901349

2819. Secretion of 19-Hydroxyandrost-4-Ene-3, 17-Dione (MAR10005), EC 3.1.2.2
   19-Hydroxyandrost-4-Ene-3,17-Dione [cytosol] => 19-Hydroxyandrost-4-Ene-3,17-Dione [extracellular] Closed in the default model.

2820. Transport of Biliverdin (MAR10006), EC 3.1.2.2
   biliverdin [cytosol] + Na+ [cytosol] => Na+ [extracellular] + biliverdin [extracellular] Closed in the default model.

2821. (S)-2-Aminobutanoate (MAR10007), EC 3.1.2.2
   (S)-2-aminobutanoate [cytosol] <=> (S)-2-aminobutanoate [extracellular]

2822. Transport of N-Acetylmethionine, Extracellular (MAR10008), EC 3.1.4.2
   Na+ [cytosol] + N-acetylmethionine [cytosol] => Na+ [extracellular] + N-acetylmethionine [extracellular]
   Genes: SLC13A3
   Evidence: PMID 15337171, 21554324 Closed in the default model.

2823. Transport of N-Acetylmethionine, Intracellular (MAR10009), EC 3.5.1.17
   N-acetylmethionine [cytosol] => N-acetylmethionine [mitochondria]
   Evidence: PMID 15337171, 21554324 Closed in the default model.

2824. Transport of Lithocholate, Intracellular (MAR10012)
   lithocholate [endoplasmic reticulum] => lithocholate [cytosol] Closed in the default model.

2825. Transport of Lithocholate, Intracellular (MAR10013)
   lithocholate [peroxisome] => lithocholate [cytosol] Closed in the default model.

2826. Transport of Deoxycholate (MAR10014)
   3alpha,12alpha-dihydroxy-5beta-cholanate [cytosol] + ATP [cytosol] + H2O [cytosol] => ADP [cytosol] + H+ [cytosol] + Pi [cytosol] + 3alpha,12alpha-dihydroxy-5beta-cholanate [extracellular]
   Genes: ABCB11 or ABCC3 or ABCC11 Closed in the default model.

2827. Transport of 13(S)-HPODE, Active (MAR10016)
   13(S)-HPODE [cytosol] + ATP [cytosol] + H2O [cytosol] => ADP [cytosol] + H+ [cytosol] + Pi [cytosol] + 13(S)-HPODE [extracellular]
   Evidence: PMID 9831619, 5555776, 23104810 Closed in the default model.

2828. Transport of 13(S)-HPODE, Diffusion (MAR10017)
   13(S)-HPODE [cytosol] <=> 13(S)-HPODE [extracellular]

2829. Transport of 5(S)-HETE, Active Transport (MAR10018)
   5(S)-HETE [cytosol] + ATP [cytosol] + H2O [cytosol] => ADP [cytosol] + H+ [cytosol] + Pi [cytosol] + 5(S)-HETE [extracellular]
   Evidence: PMID 9831619, 5555776, 23104810 Closed in the default model.

2830. Transport of 5(S)-HETE, Diffusion (MAR10019)
   5(S)-HETE [cytosol] <=> 5(S)-HETE [extracellular]

2831. Transport of Taurodeoxycholate (MAR10020)
   ATP [cytosol] + H2O [cytosol] + taurodeoxycholate [cytosol] => ADP [cytosol] + H+ [cytosol] + Pi [cytosol] + taurodeoxycholate [extracellular]
   Genes: ABCB11 or ABCC3 or ABCC11 Closed in the default model.

2832. Transport of Prostaglandin A2, Intracellular (MAR10032)
   prostaglandin A2 [mitochondria] => prostaglandin A2 [cytosol] Closed in the default model.

2833. Transport of Lipoxin A4, Proton Symport (MAR10136)
   H+ [cytosol] + lipoxin A4 [cytosol] <=> H+ [extracellular] + lipoxin A4 [extracellular]
   Evidence: PMID 7810593

2834. Transport of Lipoxin B4, Proton Symport (MAR10137)
   H+ [cytosol] + lipoxin B4 [cytosol] => H+ [extracellular] + lipoxin B4 [extracellular]
   Evidence: PMID 7810593 Closed in the default model.

2835. Transport of Anandamide, Diffusion (MAR10140)
   anandamide [cytosol] <=> anandamide [extracellular]
   Evidence: PMID 15979096, 15930521

2836. Transport of 5, 6-EET, Active Transport (MAR10141)
   5,6-EET [cytosol] + ATP [cytosol] + H2O [cytosol] => ADP [cytosol] + H+ [cytosol] + Pi [cytosol] + 5,6-EET [extracellular]
   Evidence: PMID 9831619, 5555776, 23104810 Closed in the default model.

2837. Transport of 5, 6-EET, Diffusion (MAR10142)
   5,6-EET [cytosol] <=> 5,6-EET [extracellular]

2838. Transport of 8, 9-EET, Diffusion (MAR10143)
   8,9-EET [cytosol] <=> 8,9-EET [extracellular]

2839. Transport of 8, 9-EET, Active Transport (MAR10144)
   8,9-EET [cytosol] + ATP [cytosol] + H2O [cytosol] => ADP [cytosol] + H+ [cytosol] + Pi [cytosol] + 8,9-EET [extracellular]
   Evidence: PMID 9831619, 5555776, 23104810 Closed in the default model.

2840. Transport of 9 (10)-Epome, Active Transport (MAR10148)
   9(10)-EpOME [cytosol] + ATP [cytosol] + H2O [cytosol] => ADP [cytosol] + H+ [cytosol] + Pi [cytosol] + 9(10)-EpOME [extracellular]
   Evidence: PMID 9831619, 5555776, 23104810 Closed in the default model.

2841. Transport of 9 (10)-Epome, Diffusion (MAR10149)
   9(10)-EpOME [cytosol] <=> 9(10)-EpOME [extracellular]

2842. Transport of 12 (13)-Epome, FATP (MAR10150)
   12(13)-EpOME [cytosol] + ATP [cytosol] + H2O [cytosol] => ADP [cytosol] + H+ [cytosol] + Pi [cytosol] + 12(13)-EpOME [extracellular]
   Evidence: PMID 9831619, 5555776, 23104810 Closed in the default model.

2843. Transport of 12 (13)-Epome, Diffusion (MAR10151)
   12(13)-EpOME [cytosol] <=> 12(13)-EpOME [extracellular]

2844. Transport of 6-Oxo-Prostaglandin F1Alpha, Intracellular (MAR10153)
   6-oxo-prostaglandin F1alpha [endoplasmic reticulum] <=> 6-oxo-prostaglandin F1alpha [cytosol]

2845. Transport of 5Beta-Cholestane-3Alpha, 7Alpha, 12Alpha, 24S, 25-Pentol, Active Transport (MAR10155)
   ATP [cytosol] + H2O [cytosol] + 5beta-cholestane-3alpha,7alpha,12alpha,24s,25-pentol [cytosol] => ADP [cytosol] + H+ [cytosol] + Pi [cytosol] + 5beta-cholestane-3alpha,7alpha,12alpha,24s,25-pentol [extracellular]
   Genes: ABCB11 or ABCC3 or ABCC11 Closed in the default model.

2846. Active Transport of 8-Dehydrocholesterol (MAR10157)
   ATP [cytosol] + H2O [cytosol] + 8-Dehydrocholesterol [cytosol] => ADP [cytosol] + H+ [cytosol] + Pi [cytosol] + 8-Dehydrocholesterol [extracellular] Closed in the default model.

2847. Transport of 8-Dehydrocholesterol, Diffusion (MAR10158)
   8-Dehydrocholesterol [cytosol] => 8-Dehydrocholesterol [extracellular] Closed in the default model.

2848. Transport of Acetyl-Alanine (MAR10159)
   N-acetyl-L-alanine [cytosol] => N-acetyl-L-alanine [extracellular] Closed in the default model.

2849. Transport of N-Acetyl-L-Asparagine (MAR10160)
   N-acetyl-L-asparagine [cytosol] => N-acetyl-L-asparagine [extracellular] Closed in the default model.

2850. Transport for Beta-Hydroxy-Beta-Methylbutyrate (MAR10161)
   beta-hydroxy-beta-methylbutyrate [cytosol] <=> beta-hydroxy-beta-methylbutyrate [extracellular]

2851. Transport of 6-Trans-Leukotriene B4, Active Transport (MAR10163)
   6-trans-LTB4 [cytosol] + ATP [cytosol] + H2O [cytosol] => ADP [cytosol] + H+ [cytosol] + Pi [cytosol] + 6-trans-LTB4 [extracellular]
   Evidence: PMID 7966417

2852. Transport of Cis, Cis-11, 14-Eicosadienoyl Coenzyme A, Active Transport (MAR10166)
   ATP [cytosol] + H2O [cytosol] + Cis,Cis-11,14-Eicosadienoic Acid [cytosol] => ADP [cytosol] + H+ [cytosol] + Pi [cytosol] + Cis,Cis-11,14-Eicosadienoic Acid [extracellular]
   Evidence: PMID 24653705, 9831619, 5555776, 23104810 Closed in the default model.

2853. Transport of Cis, Cis-11, 14-Eicosadienoyl Coenzyme A, Diffusion (MAR10167)
   Cis,Cis-11,14-Eicosadienoic Acid [cytosol] <=> Cis,Cis-11,14-Eicosadienoic Acid [extracellular]

2854. Transport of Androsterone Sulfate (MAR10169)
   androsterone sulfate [cytosol] <=> androsterone sulfate [extracellular]
   Evidence: PMID 20649839, 16317684

2855. Transport of 5, 12, 20-Trihete, Active Transport (MAR10170)
   5,12,20-TriHETE [cytosol] + ATP [cytosol] + H2O [cytosol] => ADP [cytosol] + H+ [cytosol] + Pi [cytosol] + 5,12,20-TriHETE [extracellular]
   Evidence: PMID 7966417 Closed in the default model.

2856. Transport of Leukotriene B5, Active Transport (MAR10172)
   ATP [cytosol] + H2O [cytosol] + leukotriene B5 [cytosol] => ADP [cytosol] + H+ [cytosol] + Pi [cytosol] + leukotriene B5 [extracellular]
   Evidence: PMID 7966417

2857. Intracellular Transport of Cortisone (MAR10175)
   cortisone [endoplasmic reticulum] <=> cortisone [cytosol]
   Evidence: PMID 20649839, 16317684

2858. Extracellular Transport of Cortisone (MAR10174)
   cortisone [cytosol] <=> cortisone [extracellular]
   Evidence: PMID 20649839, 16317684

2859. Transport of Dodecanedioic Acid by FATP (MAR10176)
   ATP [cytosol] + H2O [cytosol] + Dodecanedioic Acid [cytosol] => ADP [cytosol] + H+ [cytosol] + Pi [cytosol] + Dodecanedioic Acid [extracellular]
   Evidence: PMID 24653705, 9831619, 5555776, 23104810 Closed in the default model.

2860. Transport of Dodecanedioic Acid by Diffusion (MAR10177)
   Dodecanedioic Acid [cytosol] <=> Dodecanedioic Acid [extracellular]

2861. Transport of N-Formimidoyl-L-Glutamate (MAR10355)
   N-formimino-L-glutamate [cytosol] => N-formimino-L-glutamate [extracellular] Closed in the default model.

2862. Transport of Galactitol (MAR10356)
   galactitol [cytosol] <=> galactitol [extracellular]

2863. Transport of Glycerol-2-Phosphate (MAR10359)
   2 H+ [cytosol] + Glycerol 2-Phosphate [cytosol] => 2 H+ [extracellular] + Glycerol 2-Phosphate [extracellular] Closed in the default model.

2864. Transport of Methylmalonate, Antiport with Phsophate (MAR10366)
   methylmalonate [cytosol] + Pi [extracellular] => Pi [cytosol] + methylmalonate [extracellular]
   Evidence: PMID 18213522 Closed in the default model.

2865. Transport of Hexadecanediocacid by FATP (MAR10368)
   ATP [cytosol] + H2O [cytosol] + Hexadecanediocacid [cytosol] => ADP [cytosol] + H+ [cytosol] + Pi [cytosol] + Hexadecanediocacid [extracellular]
   Evidence: PMID 24653705, 9831619, 5555776, 23104810 Closed in the default model.

2866. Transport of Hexadecanediocacid by Diffusion (MAR10369)
   Hexadecanediocacid [cytosol] <=> Hexadecanediocacid [extracellular]
   Evidence: PMID 10331655, 11478366

2867. Transport of Homogentisate (MAR10370)
   homogentisate [cytosol] <=> homogentisate [extracellular]

2868. Transport of Homocitrulline (MAR10372)
   Homocitrulline [cytosol] <=> Homocitrulline [extracellular]

2869. 3- (3-Hydroxyphenyl)Propionate Transport via Proton Symport, Reversible into Caco 2 Cells (MAR10373)
   H+ [extracellular] + 3-(3-Hydroxy-Phenyl)Propionate [extracellular] <=> H+ [cytosol] + 3-(3-Hydroxy-Phenyl)Propionate [cytosol]
   Evidence: PMID 15479001, 12663291, 12739169

2870. Transport of Hexanoate, Peroxisome (MAR10376)
   hexanoyl-CoA [peroxisome] => hexanoyl-CoA [cytosol] Closed in the default model.

2871. MAR00169
   hexanoyl-CoA [cytosol] <=> hexanoyl-CoA [mitochondria]
   Genes: DBI

2872. Transport of Hexanoate, Cytosol (MAR10375)
   hexanoyl-CoA [cytosol] <=> hexanoyl-CoA [extracellular]

2873. Transport of W-Carboxy Leukotriene B4, Active Transport (MAR10380)
   20-COOH-LTB4 [cytosol] + ATP [cytosol] + H2O [cytosol] => ADP [cytosol] + H+ [cytosol] + Pi [cytosol] + 20-COOH-LTB4 [extracellular]
   Evidence: PMID 7966417 Closed in the default model.

2874. Transport of W-Hydroxyl Leukotriene B4, Intracellular Transport (MAR10382)
   20-OH-LTB4 [endoplasmic reticulum] + ATP [endoplasmic reticulum] + H2O [endoplasmic reticulum] => 20-OH-LTB4 [cytosol] + ADP [endoplasmic reticulum] + H+ [endoplasmic reticulum] + Pi [endoplasmic reticulum]
   Evidence: PMID 7966417 Closed in the default model.

2875. Transport of W-Hydroxyl Leukotriene B4, Active Transport (MAR10381)
   20-OH-LTB4 [cytosol] + ATP [cytosol] + H2O [cytosol] => ADP [cytosol] + H+ [cytosol] + Pi [cytosol] + 20-OH-LTB4 [extracellular]
   Evidence: PMID 7966417 Closed in the default model.

2876. Transport of L-Pipecolic Acid by Sodium Symport, Extracellular (MAR10384)
   Na+ [cytosol] + L-pipecolate [cytosol] <=> Na+ [extracellular] + L-pipecolate [extracellular]
   Evidence: PMID 7464982

2877. Transport of L-Pipecolic Acid by Sodium Symport, Intracellular (MAR10385)
   Na+ [cytosol] + L-pipecolate [cytosol] <=> L-pipecolate [peroxisome] + Na+ [peroxisome]
   Evidence: PMID 7464982

2878. Transport of Lathosterol, Energy Dependant (MAR10386)
   ATP [cytosol] + H2O [cytosol] + lathosterol [cytosol] => ADP [cytosol] + H+ [cytosol] + Pi [cytosol] + lathosterol [extracellular] Closed in the default model.

2879. Transport of Lathosterol, Diffusion (MAR10387)
   lathosterol [cytosol] <=> lathosterol [extracellular]

2880. Transport of (R)-Mevalonate (MAR10388)
   (R)-mevalonate [cytosol] <=> (R)-mevalonate [extracellular]
   Evidence: PMID 3643925

2881. Transport of N- (Omega)-Hydroxyarginine, Diffusion (MAR10391)
   N-(omega)-hydroxyarginine [cytosol] => N-(omega)-hydroxyarginine [extracellular] Closed in the default model.

2882. Transport of Phenylacetate by Diffusion (MAR10393)
   phenylacetate [cytosol] <=> phenylacetate [extracellular]

2883. Transport of Erythro-5-Hydroxy-L-Lysinium, Diffusion (MAR10394)
   L-hydroxylysine [cytosol] <=> L-hydroxylysine [extracellular]

2884. Transport of O-Phospho-L-Serine, Diffusion (MAR10396)
   3-phosphoserine [cytosol] <=> 3-phosphoserine [extracellular]

2885. Transport of L-Saccharopinate, Intracellular (MAR10397)
   saccharopine [cytosol] => saccharopine [mitochondria] Closed in the default model.

2886. Transport of L-Saccharopinate, Extracellular (MAR10398)
   saccharopine [cytosol] => saccharopine [extracellular] Closed in the default model.

2887. Transport of Sebacic Acid by Diffusion (MAR10399)
   Sebacicacid [cytosol] <=> Sebacicacid [extracellular]
   Evidence: PMID 20086080, 16829065, 19801636, 10446294

2888. Transport of Suberic Acid by Diffusion (MAR10400)
   Suberic Acid [cytosol] <=> Suberic Acid [extracellular]
   Evidence: PMID 20086080, 16829065, 19801636, 10446294

2889. Transport of Cis-5, 8-Tetradecadienoic Acid, Active Transport (MAR10401)
   ATP [cytosol] + H2O [cytosol] + Cia-5,8, Tetradecadienoic Acid [cytosol] => ADP [cytosol] + H+ [cytosol] + Pi [cytosol] + Cia-5,8, Tetradecadienoic Acid [extracellular]
   Evidence: PMID 24653705, 9831619, 5555776, 23104810 Closed in the default model.

2890. Transport of Cis-5, 8-Tetradecadienoic Acid, Diffusion (MAR10402)
   Cia-5,8, Tetradecadienoic Acid [cytosol] => Cia-5,8, Tetradecadienoic Acid [extracellular] Closed in the default model.

2891. Transport of L-Threonate by Active Transport (MAR10404)
   ATP [cytosol] + H2O [cytosol] + threonate [cytosol] => ADP [cytosol] + H+ [cytosol] + Pi [cytosol] + threonate [extracellular]
   Evidence: PMID 10420182 Closed in the default model.

2892. Transport of Urocanate (MAR10408)
   urocanate [cytosol] <=> urocanate [extracellular]

2893. Transport of W-Hydroxyl Arachidonic Acid, Intracellular (MAR10411)
   10-HETE [endoplasmic reticulum] + ATP [endoplasmic reticulum] + H2O [endoplasmic reticulum] => 10-HETE [cytosol] + ADP [endoplasmic reticulum] + H+ [endoplasmic reticulum] + Pi [endoplasmic reticulum]
   Evidence: PMID 24653705, 9831619, 5555776, 23104810 Closed in the default model.

2894. Transport of Acetyl Isoleucine, Intracellular (MAR10413)
   Acetyl Isoleucine (Chemspider Id: 9964364) [mitochondria] => Acetyl Isoleucine (Chemspider Id: 9964364) [cytosol] Closed in the default model.

2895. Transport of Acetyl Isoleucine, Extracellular (MAR10414)
   Acetyl Isoleucine (Chemspider Id: 9964364) [cytosol] => Acetyl Isoleucine (Chemspider Id: 9964364) [extracellular] Closed in the default model.

2896. Transport of Acetyl Leucine, Intracellular (MAR10417)
   N-Acetylleucine [mitochondria] => N-Acetylleucine [cytosol] Closed in the default model.

2897. Transport of Acetyl Leucine, Extracellular (MAR10418)
   N-Acetylleucine [cytosol] => N-Acetylleucine [extracellular] Closed in the default model.

2898. Transport of Acetyl Homoserine, Intracellular (MAR10420)
   Acetylhomoserine [mitochondria] => Acetylhomoserine [cytosol] Closed in the default model.

2899. Transport of Acetyl Homoserine, Extracellular (MAR10421)
   Acetylhomoserine [cytosol] => Acetylhomoserine [extracellular] Closed in the default model.

2900. Transport of Phenylacetylglycine, Extracellular (MAR10423)
   Phenylacetylglycine_phacgly [cytosol] => Phenylacetylglycine_phacgly [extracellular] Closed in the default model.

2901. Transport of Estriol (MAR10425)
   ATP [cytosol] + estriol [cytosol] + H2O [cytosol] => ADP [cytosol] + estriol [extracellular] + H+ [cytosol] + Pi [cytosol]
   Evidence: PMID 19489700 Closed in the default model.

2902. P-Cresol Uptake into the Liver (MAR10465)
   P-Cresol [extracellular] => P-Cresol [cytosol]
   Evidence: PMID 21343587 Closed in the default model.

2903. Transport of Trehalose, Reversible (MAR10481)
   trehalose [extracellular] => trehalose [cytosol]
   Evidence: PMID 12065209 Closed in the default model.

2904. Transport of 16Alpha-Hydroxyestrone (MAR10482)
   16alpha-hydroxyestrone [cytosol] <=> 16alpha-hydroxyestrone [extracellular]
   Evidence: PMID 24870542

2905. Transport of Maltotetraose, Reversible (MAR10484)
   maltotetraose [extracellular] <=> maltotetraose [cytosol]
   Evidence: PMID 24870542

2906. Transport of 6,7-Dihydrobiopterin (MAR10488)
   dihydrobiopterin [cytosol] <=> dihydrobiopterin [extracellular]
   Evidence: PMID 24870542

2907. Transport of AlaArgCys, Extracellular (MAR10739)
   H+ [extracellular] + Alanyl-Arginyl-Cysteine [extracellular] => H+ [cytosol] + Alanyl-Arginyl-Cysteine [cytosol]
   Genes: SLC15A1 or SLC15A2 Closed in the default model.

2908. Transport of AlaArgGly, Extracellular (MAR10740)
   H+ [extracellular] + Alanyl-Arginyl-Glycine [extracellular] => H+ [cytosol] + Alanyl-Arginyl-Glycine [cytosol]
   Genes: SLC15A1 or SLC15A2 Closed in the default model.

2909. Transport of AlaAsnLeu, Extracellular (MAR10741)
   H+ [extracellular] + Alanyl-Asparaginyl-Leucine [extracellular] => H+ [cytosol] + Alanyl-Asparaginyl-Leucine [cytosol]
   Genes: SLC15A1 or SLC15A2 Closed in the default model.

2910. Transport of AlaGlyLys, Extracellular (MAR10742)
   H+ [extracellular] + Alanyl-Glycyl-Lysine [extracellular] => H+ [cytosol] + Alanyl-Glycyl-Lysine [cytosol]
   Genes: SLC15A1 or SLC15A2 Closed in the default model.

2911. Transport of AlaHisAla, Extracellular (MAR10743)
   H+ [extracellular] + Alanyl-Histidyl-Alanine [extracellular] => H+ [cytosol] + Alanyl-Histidyl-Alanine [cytosol]
   Genes: SLC15A1 or SLC15A2 Closed in the default model.

2912. Transport of AlaLysThr, Extracellular (MAR10744)
   H+ [extracellular] + Alanyl-Lysine-Threonine [extracellular] => H+ [cytosol] + Alanyl-Lysine-Threonine [cytosol]
   Genes: SLC15A1 or SLC15A2 Closed in the default model.

2913. Transport of ArgAlaAla, Extracellular (MAR10745)
   H+ [extracellular] + Arginyl-Alanyl-Alanine [extracellular] => H+ [cytosol] + Arginyl-Alanyl-Alanine [cytosol]
   Genes: SLC15A1 or SLC15A2 Closed in the default model.

2914. Transport of ArgAlaPhe, Extracellular (MAR10746)
   H+ [extracellular] + Arginyl-Alanine-Phenylalanine [extracellular] => H+ [cytosol] + Arginyl-Alanine-Phenylalanine [cytosol]
   Genes: SLC15A1 or SLC15A2 Closed in the default model.